One subsystem of KBase model GCF_000968535.2, a genome-scale metabolic model of Methylotuvimicrobium alcaliphilum 20Z: 3 reactions and 5 genes.
The model file names no subsystems; reactions are grouped by the subsystem or pathway that their identifiers have in BiGG, VMH, KEGG or MetaCyc, so a group may be only a fragment of its pathway.

1. AMP,sulfite:thioredoxin-disulfide oxidoreductase(adenosine-5'-phosphosulfate-forming), EC 1.8.4.10
   APS + trdrd -> AMP + H+ + Sulfite + trdox  (cytosol)
   Genes: MEALZ_RS13575
   KEGG R07176

2. hydrogen-sulfide:NADP+ oxidoreductase, EC 1.8.1.2, 1.8.2.2
   3 H2O + 3 NADP + H2S <-> 3 NADPH + 3 H+ + Sulfite  (cytosol)
   Genes: MEALZ_RS18655 and MEALZ_RS16045 and MEALZ_RS18650 and MEALZ_RS14470
   KEGG R00858

3. adenosine 3',5'-bisphosphate,sulfite:oxidized-thioredoxin oxidoreductase (3'-phosphoadenosine-5'-phosphosulfate -forming), EC 1.8.4.8
   3-phosphoadenylylsulfate + trdrd -> Adenosine 3-5-bisphosphate + H+ + Sulfite + trdox  (cytosol)
   Genes: MEALZ_RS13575
   KEGG R02021

Subsystem: Sulfur metabolism